Metabolic pathways - Petromyzon marinus (sea lamprey) (part 11 of 11)
KEGG pathway pmrn01100
Organism: Petromyzon marinus (sea lamprey) (Eukaryotes > Animals > other Vertebrates > Jawless fishes)
Projected from a reference pathway through KEGG orthologs, so not all of it need apply to this organism.

## Further reactions
* 5-Hydroxyindoleacetaldehyde <=> 5-Hydroxyindoleacetate. 5-Hydroxyindoleacetaldehyde + NAD+ + H2O <=> 5-Hydroxyindoleacetate + H+ + NADH (R04903, EC 1.2.1.3). Catalysed by aldehyde dehydrogenase (NAD+): 116936860, 116937977, 116939079, ALDH16A1, 116958558; aldehyde dehydrogenase family 9 member A1: ALDH9A1; aldehyde dehydrogenase family 7 member A1: ALDH7A1.
* 5-Hydroxykynurenamine <=> 4,6-Dihydroxyquinoline. 5-Hydroxykynurenamine + H2O + Oxygen <=> 4,6-Dihydroxyquinoline + Ammonia + Hydrogen peroxide + H2O (R04908, EC 1.4.3.4). Catalysed by monoamine oxidase: 116941131, NAT9, 116957114.
* 5-Hydroxykynurenamine <=> 5-Hydroxykynurenine. 5-Hydroxykynurenamine + CO2 <=> 5-Hydroxykynurenine (R04909, EC 4.1.1.28). Catalysed by aromatic-L-amino-acid/L-tryptophan decarboxylase: DDC.
* Se-Methyl-L-selenocysteine <=> Methaneselenol. Se-Methyl-L-selenocysteine + H2O <=> Pyruvate + Ammonia + Methaneselenol (R09366, EC 4.4.1.1, 4.4.1.13). Catalysed by kynurenine---oxoglutarate transaminase / cysteine-S-conjugate beta-lyase / glutamine---phenylpyruvate transaminase: 116957425; cystathionine gamma-lyase: CTH.
* L-Selenocystathionine <=> Selenohomocysteine. L-Selenocystathionine + H2O <=> Selenohomocysteine + Ammonia + Pyruvate (R04941, EC 4.4.1.13). Catalysed by kynurenine---oxoglutarate transaminase / cysteine-S-conjugate beta-lyase / glutamine---phenylpyruvate transaminase: 116957425.
* Selenohomocysteine <=> L-Selenomethionine. Selenohomocysteine + 5-Methyltetrahydropteroyltri-L-glutamate <=> L-Selenomethionine + Tetrahydropteroyltri-L-glutamate (R09365, EC 2.1.1.13). Catalysed by 5-methyltetrahydrofolate--homocysteine methyltransferase: MTR.
* L-Selenomethionine <=> Methaneselenol. L-Selenomethionine + H2O <=> Methaneselenol + Ammonia + 2-Oxobutanoate (R04770, EC 4.4.1.1). Catalysed by cystathionine gamma-lyase: CTH.
* L-Selenomethionine <=> Selenomethionyl-tRNA(Met). ATP + L-Selenomethionine + tRNA(Met) <=> AMP + Diphosphate + Selenomethionyl-tRNA(Met) (R04773, EC 6.1.1.10). Catalysed by methionyl-tRNA synthetase: MARS2 (116943001), MARS1 (116954667).
* D-Urobilinogen <=> Bilirubin beta-diglucuronide. Bilirubin beta-diglucuronide + 2 H2O + 3 Reduced acceptor <=> D-Urobilinogen + 2 D-Glucuronate + 3 Acceptor (R04979, EC 3.2.1.31). Catalysed by beta-glucuronidase: GUSB.
* GA1 <=> GA2. GA1 + H2O <=> GA2 + D-Galactose (R05112, EC 3.2.1.23). Catalysed by beta-galactosidase: 116943958.
* GA2 <=> Lactosylceramide. GA2 + H2O <=> Lactosylceramide + N-Acetyl-D-galactosamine (R03492, EC 3.2.1.52). Catalysed by hexosaminidase: 116939875.
* trans-3-Chloroacrylic acid <=> trans-3-Chloroallyl aldehyde. trans-3-Chloroallyl aldehyde + H2O <=> trans-3-Chloroacrylic acid + 2 H+ (R05237, EC 1.2.1.3). Catalysed by aldehyde dehydrogenase (NAD+): 116936860, 116937977, 116939079, ALDH16A1, 116958558.
* trans-3-Chloroallyl aldehyde <=> trans-3-Chloro-2-propene-1-ol. trans-3-Chloro-2-propene-1-ol + NAD+ <=> trans-3-Chloroallyl aldehyde + NADH + H+ (R05233, EC 1.1.1.1). Catalysed by S-(hydroxymethyl)glutathione dehydrogenase / alcohol dehydrogenase: ADH5.
* cis-3-Chloroacrylic acid <=> cis-3-Chloroallyl aldehyde. cis-3-Chloroallyl aldehyde + H2O <=> cis-3-Chloroacrylic acid + 2 H+ (R05238, EC 1.2.1.3). Catalysed by aldehyde dehydrogenase (NAD+): 116936860, 116937977, 116939079, ALDH16A1, 116958558.
* cis-3-Chloroallyl aldehyde <=> cis-3-Chloro-2-propene-1-ol. cis-3-Chloro-2-propene-1-ol + NAD+ <=> cis-3-Chloroallyl aldehyde + NADH + H+ (R05234, EC 1.1.1.1). Catalysed by S-(hydroxymethyl)glutathione dehydrogenase / alcohol dehydrogenase: ADH5.
* Chloroacetic acid <=> Chloroacetaldehyde. Chloroacetaldehyde + NAD+ + H2O <=> Chloroacetic acid + NADH + H+ (R05286, EC 1.2.1.3). Catalysed by aldehyde dehydrogenase (NAD+): 116936860, 116937977, 116939079, ALDH16A1, 116958558.
* cis-2-Chloro-4-carboxymethylenebut-2-en-1,4-olide <=> 2-Chloromaleylacetate. cis-2-Chloro-4-carboxymethylenebut-2-en-1,4-olide + H2O <=> 2-Chloromaleylacetate (R05511, EC 3.1.1.45). Catalysed by carboxymethylenebutenolidase: 116940968, 116941028.
* Reduced riboflavin <=> Riboflavin. Reduced riboflavin + NADP+ <=> Riboflavin + NADPH + H+ (R05707, EC 1.5.1.30). Catalysed by biliverdin reductase / flavin reductase: BLVRB.
* 1-Phosphatidyl-1D-myo-inositol 3,5-bisphosphate <=> 1-Phosphatidyl-1D-myo-inositol 3-phosphate. ATP + 1-Phosphatidyl-1D-myo-inositol 3-phosphate <=> ADP + 1-Phosphatidyl-1D-myo-inositol 3,5-bisphosphate (R05802, EC 2.7.1.150). Catalysed by 1-phosphatidylinositol-3-phosphate 5-kinase: PIKFYVE (116948267).
* GD1a <=> GM1b. CMP-N-acetylneuraminate + GM1b <=> CMP + GD1a (R05959, EC 2.4.3.7). Catalysed by N-acetylgalactosaminide alpha-2,6-sialyltransferase (sialyltransferase 7C): 116944835, 116944836; N-acetylgalactosaminide alpha-2,6-sialyltransferase (sialyltransferase 7E): 116955377.
* Forssman antigen <=> Globoside. UDP-N-acetyl-D-galactosamine + Globoside <=> UDP + Forssman antigen (R05965, EC 2.4.1.88). Catalysed by globoside alpha-N-acetylgalactosaminyltransferase: 116950634.
* Forssman antigen <=> Globoside. H2O + Forssman antigen <=> N-Acetyl-D-galactosamine + Globoside (R05966, EC 3.2.1.49). Catalysed by alpha-N-acetylgalactosaminidase: NAGA (116946153).
* Sialyl-3-paragloboside <=> IV3NeuAc,III3Fuc-nLc4Cer. GDP-L-fucose + Sialyl-3-paragloboside <=> GDP + IV3NeuAc,III3Fuc-nLc4Cer (R06075, EC 2.4.1.-). Catalysed by galactoside alpha-1,3-fucosyltransferase 4: FUT7.
* L-Allothreonine <=> Glycine. L-Allothreonine <=> Glycine + Acetaldehyde (R06171, EC 4.1.2.48). Catalysed by threonine aldolase: 116949665.
* 20-HETE <=> Arachidonate. Arachidonate + [Reduced NADPH---hemoprotein reductase] + Oxygen <=> 20-HETE + [Oxidized NADPH---hemoprotein reductase] + H2O (R07041, EC 1.14.14.80). Catalysed by long-chain fatty acid omega-monooxygenase: 116950746.
* 11H-14,15-EETA <=> 15(S)-HPETE. 15(S)-HPETE <=> 11H-14,15-EETA (R07043, EC 1.14.14.1). Catalysed by cytochrome P450 family 2 subfamily J: 116942349, 116949610.
* 15(S)-HPETE <=> (15S)-15-Hydroxy-5,8,11-cis-13-trans-eicosatetraenoate. 2 Glutathione + 15(S)-HPETE <=> Glutathione disulfide + (15S)-15-Hydroxy-5,8,11-cis-13-trans-eicosatetraenoate + H2O (R07035, EC 1.11.1.12). Catalysed by phospholipid-hydroperoxide glutathione peroxidase: GPX4.
* 15(S)-HPETE <=> 15H-11,12-EETA (R07042, EC 1.14.14.1). Catalysed by cytochrome P450 family 2 subfamily J: 116942349, 116949610.
* 15H-11,12-EETA <=> 11,12,15-THETA. 15H-11,12-EETA + H2O <=> 11,12,15-THETA (R07044, EC 1.14.14.1). Catalysed by cytochrome P450 family 2 subfamily J: 116942349, 116949610.
* 11H-14,15-EETA <=> 11,14,15-THETA. 11H-14,15-EETA + H2O <=> 11,14,15-THETA (R07045, EC 1.14.14.1). Catalysed by cytochrome P450 family 2 subfamily J: 116942349, 116949610.
* 19(S)-HETE <=> Arachidonate. Arachidonate + [Reduced NADPH---hemoprotein reductase] + Oxygen <=> 19(S)-HETE + [Oxidized NADPH---hemoprotein reductase] + H2O (R07046, EC 1.14.14.1, 1.14.14.80). Catalysed by cytochrome P450 family 2 subfamily J: 116942349, 116949610; long-chain fatty acid omega-monooxygenase: 116950746.
* 9(10)-EpOME <=> Linoleate. Linoleate + Oxygen + NADPH + H+ <=> 9(10)-EpOME + NADP+ + H2O (R07055, EC 1.14.14.1). Catalysed by cytochrome P450 family 2 subfamily J: 116942349, 116949610; cytochrome P450 family 3 subfamily A: 116949655, 116951671, 116951672.
* 12(13)-EpOME <=> Linoleate. Linoleate + Oxygen + NADPH + H+ <=> 12(13)-EpOME + NADP+ + H2O (R07056, EC 1.14.14.1). Catalysed by cytochrome P450 family 2 subfamily J: 116942349, 116949610; cytochrome P450 family 3 subfamily A: 116949655, 116951671, 116951672.
* 1-(1-Alkenyl)-sn-glycero-3-phosphoethanolamine <=> O-1-Alk-1-enyl-2-acyl-sn-glycero-3-phosphoethanolamine. O-1-Alk-1-enyl-2-acyl-sn-glycero-3-phosphoethanolamine + H2O <=> 1-(1-Alkenyl)-sn-glycero-3-phosphoethanolamine + Carboxylate (R07379, EC 3.1.1.4). Catalysed by secretory phospholipase A2: 116937493, 116940323, 116946826, 116946827, 116946955, 116946956, 116946958, 116946960, 116946991, 116950958; phospholipase B1, membrane-associated: 116953854; cytosolic phospholipase A2: PLA2G4F, PLA2G4A; calcium-independent phospholipase A2: PLA2G6; HRAS-like suppressor 3: 116958681.
* 1-(1-Alkenyl)-sn-glycero-3-phosphoethanolamine <=> 1-(1-Alkenyl)-sn-glycero-3-phosphate. 1-(1-Alkenyl)-sn-glycero-3-phosphoethanolamine + H2O <=> 1-(1-Alkenyl)-sn-glycero-3-phosphate + Ethanolamine (R07388, EC 3.1.4.39). Catalysed by ectonucleotide pyrophosphatase/phosphodiesterase family member 2: ENPP2 (116957782); lysophospholipase D: 116950164, 116950165.
* 4-Fluoromuconolactone <=> 2-Maleylacetate. 4-Fluoromuconolactone + H2O <=> 2-Maleylacetate + Hydrofluoric acid (R08121, EC 3.1.1.45). Catalysed by carboxymethylenebutenolidase: 116940968, 116941028.
* 9-cis-Retinal <=> 9-cis-Retinoic acid. 9-cis-Retinal + NAD+ + H2O <=> 9-cis-Retinoic acid + NADH + H+ (R08385, EC 1.2.1.36). Catalysed by retinal dehydrogenase: 116940317, 116950758.
* 9-cis-Retinol <=> 9-cis-Retinal. 9-cis-Retinol + NADP+ <=> 9-cis-Retinal + NADPH + H+ (R08383, EC 1.1.1.-). Catalysed by retinol dehydrogenase 12: 116940251, 116947331, 116947670.
* Allopregnanolone <=> 5alpha-Pregnane-3alpha,17alpha-diol-20-one. Allopregnanolone + [Reduced NADPH---hemoprotein reductase] + Oxygen <=> 5alpha-Pregnane-3alpha,17alpha-diol-20-one + [Oxidized NADPH---hemoprotein reductase] + H2O (R13213, EC 1.14.14.19). Catalysed by steroid 17alpha-monooxygenase / 17alpha-hydroxyprogesterone deacetylase: 116939743, 116941468.
* N-Acetyl-D-galactosamine <=> N-Acetyl-alpha-D-galactosamine 1-phosphate. N-Acetyl-D-galactosamine + ATP <=> N-Acetyl-alpha-D-galactosamine 1-phosphate + ADP (R08967, EC 2.7.1.157). Catalysed by N-acetylgalactosamine kinase: GALK2 (116940561).
* Links Long-chain acyl-CoA and CoA. Long-chain acyl-CoA + H2O <=> Long-chain fatty acid + CoA (R09450, EC 3.1.2.2). Catalysed by acyl-coenzyme A thioesterase THEM4: 116943050; acyl-coenzyme A thioesterase 7: ACOT7.
* Prostaglandin F2alpha <=> Prostaglandin H2. Thioredoxin + Prostaglandin H2 <=> Thioredoxin disulfide + Prostaglandin F2alpha (R09506, EC 1.11.1.20). Catalysed by prostamide/prostaglandin F2alpha synthase: PRXL2B (116955305).
* FADH2 <=> FAD. FAD + NADPH + H+ <=> FADH2 + NADP+ (R09520, EC 1.5.1.30). Catalysed by biliverdin reductase / flavin reductase: BLVRB.
* Phosphatidylinositol-3,4,5-trisphosphate <=> 1-Phosphatidyl-1D-myo-inositol 3,4-bisphosphate. Phosphatidylinositol-3,4,5-trisphosphate + H2O <=> 1-Phosphatidyl-1D-myo-inositol 3,4-bisphosphate + Orthophosphate (R09827, EC 3.1.3.36, 3.1.3.86). Catalysed by inositol polyphosphate 5-phosphatase INPP5B/F: 116952895, INPP5B; phosphatidylinositol-3,4,5-trisphosphate 5-phosphatase 2: 116938343, 116956748, INPPL1 (116957855); inositol polyphosphate 5-phosphatase INPP5E: INPP5E; synaptojanin: SYNJ1.
* Leukotriene C4 <=> Leukotriene D4. Leukotriene C4 + H2O <=> Leukotriene D4 + L-Glutamate (R09875, EC 3.4.19.14). Catalysed by gamma-glutamyltranspeptidase / glutathione hydrolase / leukotriene-C4 hydrolase: 116939089, 116939090, GGT1.
* 2,3-Epoxymenaquinone <=> Menaquinol. 2,3-Epoxymenaquinone + Gla protein + H2O <=> Menaquinol + Gla protein precursor + CO2 + Oxygen (R09991, EC 4.1.1.90). Catalysed by vitamin K-dependent gamma-carboxylase: GGCX.
* 2,3-Epoxymenaquinone <=> Menaquinone. 2,3-Epoxymenaquinone + Dithiothreitol <=> Menaquinone + Oxidized dithiothreitol + H2O (R09992, EC 1.17.4.4). Catalysed by vitamin-K-epoxide reductase (warfarin-sensitive): 116936876, 116939185.
* N-Acetylaspartylglutamylglutamate <=> N-Acetylaspartylglutamate. N-Acetylaspartylglutamylglutamate + H2O <=> N-Acetylaspartylglutamate + L-Glutamate (R10688, EC 3.4.17.21). Catalysed by glutamate carboxypeptidase II (folate hydrolase 1): 116956822.
* N-Acetylaspartylglutamate <=> N-Acetyl-L-aspartate. ATP + N-Acetyl-L-aspartate + L-Glutamate <=> ADP + Orthophosphate + N-Acetylaspartylglutamate (R10678, EC 6.3.2.41). Catalysed by beta-citrylglutamate/N-acetylaspartylglutamate synthase: 116937615, 116948844.
* N-Acetylaspartylglutamate <=> N-Acetyl-L-aspartate. N-Acetylaspartylglutamate + H2O <=> N-Acetyl-L-aspartate + L-Glutamate (R10687, EC 3.4.17.21). Catalysed by glutamate carboxypeptidase II (folate hydrolase 1): 116956822.
* Very-long-chain (3R)-3-hydroxyacyl-CoA <=> Very-long-chain 3-oxoacyl-CoA. Very-long-chain (3R)-3-hydroxyacyl-CoA + NADP+ <=> Very-long-chain 3-oxoacyl-CoA + NADPH + H+ (R10826, EC 1.1.1.330). Catalysed by 17beta-estradiol 17-dehydrogenase / very-long-chain 3-oxoacyl-CoA reductase: HSD17B12.
* Very-long-chain (3R)-3-hydroxyacyl-CoA <=> Very-long-chain trans-2,3-dehydroacyl-CoA. Very-long-chain (3R)-3-hydroxyacyl-CoA <=> Very-long-chain trans-2,3-dehydroacyl-CoA + H2O (R10827, EC 4.2.1.134). Catalysed by very-long-chain (3R)-3-hydroxyacyl-CoA dehydratase: 116939423, 116948549, HACD3 (116954985).
* 1-Phosphatidyl-1D-myo-inositol 3,5-bisphosphate <=> 1-Phosphatidyl-1D-myo-inositol 5-phosphate. 1-Phosphatidyl-1D-myo-inositol 3,5-bisphosphate + H2O <=> 1-Phosphatidyl-1D-myo-inositol 5-phosphate + Orthophosphate (R10928, EC 3.1.3.95). Catalysed by myotubularin-related protein 1/2: MTMR2 (116942976); myotubularin-related protein 3/4: 116939148; myotubularin-related protein 6/7/8: 116942968, 116958362; myotubularin-related protein 14: MTMR14 (116951288).
* 1-Phosphatidyl-1D-myo-inositol 5-phosphate <=> 1-Phosphatidyl-D-myo-inositol 4,5-bisphosphate. ATP + 1-Phosphatidyl-1D-myo-inositol 5-phosphate <=> ADP + 1-Phosphatidyl-D-myo-inositol 4,5-bisphosphate (R05803, EC 2.7.1.149). Catalysed by 1-phosphatidylinositol-5-phosphate 4-kinase: PIP4K2B (116937616), PIP4K2A (116943875).
* (S)-2-Aminobutanoate <=> 2-Oxobutanoate. (S)-2-Aminobutanoate + 2-Oxoglutarate <=> 2-Oxobutanoate + L-Glutamate (R10991, EC 2.6.1.42). Catalysed by branched-chain amino acid aminotransferase: 116944439.
* (S)-2-Aminobutanoate <=> 2-Oxobutanoate. L-Alanine + 2-Oxobutanoate <=> Pyruvate + (S)-2-Aminobutanoate (R10992, EC 2.6.1.44). Catalysed by alanine-glyoxylate transaminase / (R)-3-amino-2-methylpropionate-pyruvate transaminase: AGXT2.
* (S)-2-Aminobutanoate <=> gamma-L-Glutamyl-L-2-aminobutyrate. ATP + L-Glutamate + (S)-2-Aminobutanoate <=> ADP + Orthophosphate + gamma-L-Glutamyl-L-2-aminobutyrate (R10993, EC 6.3.2.2). Catalysed by glutamate---cysteine ligase catalytic subunit: GCLC, 116953902, 116958574; glutamate---cysteine ligase regulatory subunit: GCLM.
* gamma-L-Glutamyl-L-2-aminobutyrate <=> Ophthalmate. ATP + gamma-L-Glutamyl-L-2-aminobutyrate + Glycine <=> ADP + Orthophosphate + Ophthalmate (R10994, EC 6.3.2.3). Catalysed by glutathione synthase: GSS.
* 1-Phosphatidyl-1D-myo-inositol 3,5-bisphosphate <=> 1-Phosphatidyl-1D-myo-inositol 3-phosphate. 1-Phosphatidyl-1D-myo-inositol 3,5-bisphosphate + H2O <=> 1-Phosphatidyl-1D-myo-inositol 3-phosphate + Orthophosphate (R12124, EC 3.1.3.-). Catalysed by phosphatidylinositol 3,5-bisphosphate 5-phosphatase: FIG4 (116952929).
* Polyprenol <=> Dolichol. Dolichol + NADP+ <=> Polyprenol + NADPH + H+ (R12299, EC 1.3.1.94). Catalysed by 3-oxo-5-alpha-steroid 4-dehydrogenase 3 / polyprenol reductase: SRD5A3.
* Dolichol <=> Dolichyl phosphate. CTP + Dolichol <=> CDP + Dolichyl phosphate (R01018, EC 2.7.1.108). Catalysed by dolichol kinase: DOLK (116953170).
* Dolichol <=> Dolichal. Dolichol + NADP+ <=> Dolichal + NADPH + H+ (R13403, EC 1.1.1.441). Catalysed by polyprenol dehydrogenase [NAD(P)H]: 116953244.
* Dolichal <=> ditrans,polycis-Polyprenal. Dolichal + NADP+ <=> ditrans,polycis-Polyprenal + NADPH + H+ (R13444, EC 1.3.1.94). Catalysed by 3-oxo-5-alpha-steroid 4-dehydrogenase 3 / polyprenol reductase: SRD5A3.
* C22972 <=> C22966 + Hexadecanoic acid. C22972 + H2O <=> C22966 + Hexadecanoic acid (R12687, EC 3.-.-.-). Catalysed by GPI inositol-deacylase: PGAP1.
* C22966 <=> C22967. C22966 + H2O <=> C22967 + Unsaturated fatty acid (R13395, EC 3.1.1.-). Catalysed by post-GPI attachment to proteins factor 3: PGAP3.
* 5alpha-Pregnane-3,20-dione <=> 5alpha-Pregnan-17alpha-ol-3,20-dione. 5alpha-Pregnane-3,20-dione + [Reduced NADPH---hemoprotein reductase] + Oxygen <=> 5alpha-Pregnan-17alpha-ol-3,20-dione + [Oxidized NADPH---hemoprotein reductase] + H2O (R13212, EC 1.14.14.19). Catalysed by steroid 17alpha-monooxygenase / 17alpha-hydroxyprogesterone deacetylase: 116939743, 116941468.
* (GlcN)1 (Man)3 (EtN)2 (P)2 (protein)1 (Ino-P)1 <=> (GalNAc)1 (GlcN)1 (Man)3 (EtN)2 (P)2 (protein)1 (Ino-P)1. UDP-N-acetyl-D-galactosamine + G13046 <=> UDP + G13350 (R13390). Catalysed by post-GPI attachment to proteins factor 4: PGAP4 (116939166).
* (GalNAc)1 (GlcN)1 (Man)3 (EtN)2 (P)2 (protein)1 (Ino-P)1 <=> (Gal)1 (GalNAc)1 (GlcN)1 (Man)3 (EtN)2 (P)2 (protein)1 (Ino-P)1. UDP-D-galactose + G13350 <=> UDP + G13351 (R13391, EC 2.4.1.62). Catalysed by ganglioside galactosyltransferase: 116953260.
* Polyprenol <=> ditrans,polycis-Polyprenal. Polyprenol + NAD+ <=> ditrans,polycis-Polyprenal + NADH + H+ (R13402, EC 1.1.1.441). Catalysed by polyprenol dehydrogenase [NAD(P)H]: 116953244.
* 21-Deoxycortisol <=> 11beta-Hydroxyandrost-4-ene-3,17-dione. 21-Deoxycortisol + [Reduced NADPH---hemoprotein reductase] + Oxygen <=> 11beta-Hydroxyandrost-4-ene-3,17-dione + Acetate + [Oxidized NADPH---hemoprotein reductase] + H2O (R13460, EC 1.14.14.32). Catalysed by steroid 17alpha-monooxygenase / 17alpha-hydroxyprogesterone deacetylase: 116939743, 116941468.
* Acyl-[acyl-carrier protein] + Malonyl-[acyl-carrier protein] <=> 3-Oxoacyl-[acyl-carrier protein] + CO2 + Acyl-carrier protein (R02768, EC 2.3.1.179). Catalysed by 3-oxoacyl-[acyl-carrier-protein] synthase II: OXSM.

## Other genes on the map
* UQCRFS1 (116954233): cytochrome b-c1 complex subunit Rieske, mitochondrial [K00411; EC 7.1.1.8]
* CYTB (807810): ubiquinol-cytochrome c reductase cytochrome b subunit [K00412]
* CYC1 (116944203): ubiquinol-cytochrome c reductase cytochrome c1 subunit [K00413]
* UQCRC2 (116955098): ubiquinol-cytochrome c reductase core subunit 2 [K00415]
* 116957725: ubiquinol-cytochrome c reductase subunit 6 [K00416]
* UQCRB (116946603): ubiquinol-cytochrome c reductase subunit 7 [K00417]
* 116936852: ubiquinol-cytochrome c reductase subunit 8 [K00418]
* UQCR10 (116958429): ubiquinol-cytochrome c reductase subunit 9 [K00419]
* UQCR11 (116950842): ubiquinol-cytochrome c reductase subunit 10 [K00420]
* 116940182: acyl-CoA desaturase-like [K00507; EC 1.14.19.1]
* 116938073: uncharacterized protein LOC116938073 [K00735; EC 2.4.1.135]
* 116955171: galactosylgalactosylxylosylprotein 3-beta-glucuronosyltransferase 1-like [K00735; EC 2.4.1.135]
* 116938088: beta-galactoside alpha-2,6-sialyltransferase 2-like [K00779; EC 2.4.3.1]
* 116942508: beta-galactoside alpha-2,6-sialyltransferase 2-like [K00779; EC 2.4.3.1]
* 116942564: beta-galactoside alpha-2,6-sialyltransferase 2-like [K00779; EC 2.4.3.1]
* 116944380: beta-galactoside alpha-2,6-sialyltransferase 2-like [K00779; EC 2.4.3.1]
* 116952586: beta-galactoside alpha-2,6-sialyltransferase 1-like [K00779; EC 2.4.3.1]
* 116955251: potassium-transporting ATPase alpha chain 2-like [K01544; EC 7.2.2.19]
* GLCE (116941988): D-glucuronyl C5-epimerase [K01793; EC 5.1.3.17]
* ATP8 (807808): F-type H+-transporting ATPase subunit 8 [K02125]
* ATP6 (807806): F-type H+-transporting ATPase subunit a [K02126]
* ATP5PB (116940039): F-type H+-transporting ATPase subunit b [K02127]
* 116949558: F-type H+-transporting ATPase subunit f [K02130]
* ATP5PF (116939607): F-type H+-transporting ATPase subunit 6 [K02131]
* 116942061: ATP synthase subunit alpha, mitochondrial-like [K02132]
* ATP5F1B (116954719): ATP synthase subunit beta, mitochondrial [K02133; EC 7.1.2.2]
* ATP5F1D (116945187): F-type H+-transporting ATPase subunit delta [K02134]
* ATP5F1E (116958435): F-type H+-transporting ATPase subunit epsilon [K02135]
* ATP5F1C (116952243): F-type H+-transporting ATPase subunit gamma [K02136]
* ATP5PO (116938284): F-type H+-transporting ATPase subunit O [K02137]
* ATP5PD (116946283): F-type H+-transporting ATPase subunit d [K02138]
* 116938376: F-type H+-transporting ATPase subunit g [K02140]
* 116946645: V-type H+-transporting ATPase subunit H [K02144]
* ATP6V1H (116951608): V-type H+-transporting ATPase subunit H [K02144]
* ATP6V1A (116955892): V-type proton ATPase catalytic subunit A [K02145; EC 7.1.2.2]
* 116952180: V-type H+-transporting ATPase subunit d [K02146]
* 116937901: V-type proton ATPase subunit B-like [K02147]
* 116940570: V-type proton ATPase subunit B, brain isoform [K02147]
* ATP6V1C1 (116941701): V-type H+-transporting ATPase subunit C [K02148]
* 116946594: V-type H+-transporting ATPase subunit C [K02148]
* ATP6V1D (116944390): V-type H+-transporting ATPase subunit D [K02149]
* 116945471: V-type H+-transporting ATPase subunit E [K02150]
* 116952381: V-type H+-transporting ATPase subunit E [K02150]
* ATP6V1E1 (116958705): V-type H+-transporting ATPase subunit E [K02150]
* ATP6V1F (116952357): V-type H+-transporting ATPase subunit F [K02151]
* 116944883: V-type proton ATPase subunit G 2-like [K02152]
* ATP6V0E1 (116941434): V-type H+-transporting ATPase subunit e [K02153]
* 116938717: V-type proton ATPase 116 kDa subunit a-like isoform X1 [K02154]
* 116938719: V-type proton ATPase 116 kDa subunit a-like isoform X1 [K02154]
* 116939263: V-type proton ATPase 116 kDa subunit a-like [K02154]
* 116950282: V-type proton ATPase 116 kDa subunit a-like isoform X1 [K02154]
* 116950657: V-type proton ATPase 116 kDa subunit a-like isoform X1 [K02154]
* 116950696: V-type proton ATPase 116 kDa subunit a-like isoform X1 [K02154]
* ATP6V0C (116951664): V-type H+-transporting ATPase 16kDa proteolipid subunit [K02155]
* COX1 (807802): cytochrome c oxidase subunit I [K02256; EC 7.1.1.9]
* COX11 (116951526): cytochrome c oxidase assembly protein subunit 11 [K02258]
* 116953380: cytochrome c oxidase assembly protein subunit 17 [K02260]
* COX2 (807803): cytochrome c oxidase subunit 2 [K02261]
* COX3 (807805): cytochrome c oxidase subunit 3 [K02262]
* COX4I1 (116954176): cytochrome c oxidase subunit 4 [K02263]
* COX5A (116942111): cytochrome c oxidase subunit 5a [K02264]
* COX5B (116940244): cytochrome c oxidase subunit 5b [K02265]
* 116957291: cytochrome c oxidase subunit 6a [K02266]
* 116951425: cytochrome c oxidase subunit 6b [K02267]
* COX6C (116945178): cytochrome c oxidase subunit 6c [K02268]
* 116958322: cytochrome c oxidase subunit 7b [K02271]
* COX7C (116958542): cytochrome c oxidase subunit 7c [K02272]
* 116958327: glucosamine-6-phosphate isomerase 2-like isoform X1 [K02564; EC 3.5.99.6]
* 116937933: bifunctional heparan sulfate N-deacetylase/N-sulfotransferase 2-like isoform X1 [K02577; EC 3.5.1.-, 2.8.2.8]
* 116940373: bifunctional heparan sulfate N-deacetylase/N-sulfotransferase 2-like [K02577; EC 3.5.1.-, 2.8.2.8]
* 116951028: bifunctional heparan sulfate N-deacetylase/N-sulfotransferase 2-like [K02577; EC 3.5.1.-, 2.8.2.8]
* SLC33A1 (116947024): MFS transporter, PAT family, solute carrier family 33 (acetyl-CoA transportor), member 1 [K03372; EC 2.3.1.-]
* ATP6V0B (116952000): V-type H+-transporting ATPase 21kDa proteolipid subunit [K03661]
* 116947475: V-type H+-transporting ATPase S1 subunit [K03662]
* ATP6AP1 (116951282): V-type H+-transporting ATPase S1 subunit [K03662]
* 116952397: V-type H+-transporting ATPase S1 subunit [K03662]
* 116953432: type 2 lactosamine alpha-2,3-sialyltransferase-like isoform X1 [K03792; EC 2.4.3.6]
* 116955625: type 2 lactosamine alpha-2,3-sialyltransferase-like [K03792; EC 2.4.3.6]
* NDUFS4 (116953567): NADH dehydrogenase (ubiquinone) Fe-S protein 4 [K03937]
* NDUFS5 (116957789): NADH dehydrogenase (ubiquinone) Fe-S protein 5 [K03938]
* NDUFS6 (116954263): NADH dehydrogenase (ubiquinone) Fe-S protein 6 [K03939]
* NDUFA1 (116944597): NADH dehydrogenase (ubiquinone) 1 alpha subcomplex subunit 1 [K03945]
* NDUFA2 (116951593): NADH dehydrogenase (ubiquinone) 1 alpha subcomplex subunit 2 [K03946]
* NDUFA3 (116956788): NADH dehydrogenase (ubiquinone) 1 alpha subcomplex subunit 3 [K03947]
* NDUFA5 (116951199): NADH dehydrogenase (ubiquinone) 1 alpha subcomplex subunit 5 [K03949]
* NDUFA6 (116951455): NADH dehydrogenase (ubiquinone) 1 alpha subcomplex subunit 6 [K03950]
* NDUFA7 (116948874): NADH dehydrogenase (ubiquinone) 1 alpha subcomplex subunit 7 [K03951]
* NDUFA8 (116957448): NADH dehydrogenase (ubiquinone) 1 alpha subcomplex subunit 8 [K03952]
* NDUFA9 (116958487): NADH dehydrogenase (ubiquinone) 1 alpha subcomplex subunit 9 [K03953]
* 116938346: NADH dehydrogenase (ubiquinone) 1 alpha subcomplex subunit 10 [K03954]
* NDUFA10 (116943697): NADH dehydrogenase (ubiquinone) 1 alpha subcomplex subunit 10 [K03954]
* NDUFAB1 (116943356): NADH dehydrogenase (ubiquinone) 1 alpha/beta subcomplex 1, acyl-carrier protein [K03955]
* 116955135: NADH dehydrogenase (ubiquinone) 1 alpha/beta subcomplex 1, acyl-carrier protein [K03955]
* NDUFA11 (116942906): NADH dehydrogenase (ubiquinone) 1 alpha subcomplex subunit 11 [K03956]
* NDUFB1 (116953954): NADH dehydrogenase (ubiquinone) 1 beta subcomplex subunit 1 [K03957]
* NDUFB2 (116945600): NADH dehydrogenase (ubiquinone) 1 beta subcomplex subunit 2 [K03958]
* NDUFB3 (116946234): NADH dehydrogenase (ubiquinone) 1 beta subcomplex subunit 3 [K03959]
* NDUFB4 (116957386): NADH dehydrogenase (ubiquinone) 1 beta subcomplex subunit 4 [K03960]
* NDUFB5 (116946919): NADH dehydrogenase (ubiquinone) 1 beta subcomplex subunit 5 [K03961]
* NDUFB6 (116943838): NADH dehydrogenase (ubiquinone) 1 beta subcomplex subunit 6 [K03962]
* NDUFB7 (116938612): NADH dehydrogenase (ubiquinone) 1 beta subcomplex subunit 7 [K03963]
* NDUFB8 (116952285): NADH dehydrogenase (ubiquinone) 1 beta subcomplex subunit 8 [K03964]
* NDUFB9 (116954148): NADH dehydrogenase (ubiquinone) 1 beta subcomplex subunit 9 [K03965]
* NDUFB10 (116949642): NADH dehydrogenase (ubiquinone) 1 beta subcomplex subunit 10 [K03966]
* NDUFC1 (116943003): NADH dehydrogenase (ubiquinone) 1 subunit C1 [K03967]
* NDUFC2 (116955218): NADH dehydrogenase (ubiquinone) 1 subunit C2 [K03968]
* GPAA1 (116954099): GPI-anchor transamidase subunit GAA1 [K05289]
* PIGK (116944827): GPI-anchor transamidase subunit K [K05290]
* PIGS (116958384): GPI-anchor transamidase subunit S [K05291]
* PIGT (116944433): GPI-anchor transamidase subunit T [K05292]
* PIGU (116952071): GPI-anchor transamidase subunit U [K05293]
* CHST10 (116943674): carbohydrate 3-sulfotransferase 10 [K09674; EC 2.8.2.-]
* 116941534: galactosylgalactosylxylosylprotein 3-beta-glucuronosyltransferase 2-like [K10157; EC 2.4.1.135]
* 116942658: galactosylgalactosylxylosylprotein 3-beta-glucuronosyltransferase 2-like isoform X1 [K10157; EC 2.4.1.135]
* 116942659: galactosylgalactosylxylosylprotein 3-beta-glucuronosyltransferase 2-like isoform X1 [K10157; EC 2.4.1.135]
* FADS1 (116958593): acyl-CoA (8-3)-desaturase [K10224; EC 1.14.19.44]
* NDUFB11 (116952210): NADH dehydrogenase (ubiquinone) 1 beta subcomplex subunit 11 [K11351]
* NDUFA12 (116951261): NADH dehydrogenase (ubiquinone) 1 alpha subcomplex subunit 12 [K11352]
* NDUFA13 (116940320): NADH dehydrogenase (ubiquinone) 1 alpha subcomplex subunit 13 [K11353]
* 116942350: 6-phosphofructo-2-kinase/fructose-2, 6-bisphosphatase 1-like isoform X1 [K19028; EC 2.7.1.105, 3.1.3.46]
* PFKFB3 (116947553): 6-phosphofructo-2-kinase/fructose-2, 6-bisphosphatase-like isoform X1 [K19030; EC 2.7.1.105, 3.1.3.46]

## Modules complete in this genome
* Steroid hormone biosynthesis, cholesterol => pregnenolone => progesterone (M00107)
* C19/C18-Steroid hormone biosynthesis, pregnenolone => androstenedione => estrone (M00110)
* GABA (gamma-Aminobutyrate) shunt (M00027)
* Thyroid hormone biosynthesis, tyrosine => triiodothyronine/thyroxine (M00043)
* C10-C20 isoprenoid biosynthesis, non-plant eukaryotes (M00367)
* Methionine degradation (M00035)
* Ubiquinone biosynthesis, eukaryotes, 4-hydroxybenzoate + polyprenyl-PP => ubiquinone (M00128)
* Ascorbate biosynthesis, animals, glucose-1P => ascorbate (M00129)
* Pyrimidine degradation, uracil => beta-alanine, thymine => 3-aminoisobutanoate (M00046)
* De novo purine biosynthesis, PRPP + glutamine => IMP (M00048)
* Adenine ribonucleotide biosynthesis, IMP => ADP,ATP (M00049)
* Guanine ribonucleotide biosynthesis, IMP => GDP,GTP (M00050)
* Pyrimidine ribonucleotide biosynthesis, UMP => UDP/UTP,CDP/CTP (M00052)
* Inositol phosphate metabolism, PI=> PIP2 => Ins(1,4,5)P3 => Ins(1,3,4,5)P4 (M00130)
* Inositol phosphate metabolism, Ins(1,3,4,5)P4 => Ins(1,3,4)P3 => myo-inositol (M00131)
* Inositol phosphate metabolism, Ins(1,3,4)P3 => phytate (M00132)
* Polyamine biosynthesis, arginine => ornithine => putrescine (M00134)
* Lysine degradation, lysine => saccharopine => acetoacetyl-CoA (M00032)
* Deoxyribonucleotide biosynthesis, ADP/GDP/CDP/UDP => dATP/dGTP/dCTP/dUTP (M00053)
* Methionine salvage pathway (M00034)
* Leucine degradation, leucine => acetoacetate + acetyl-CoA (M00036)
* beta-Oxidation, acyl-CoA synthesis (M00086)
* GABA biosynthesis, eukaryotes, putrescine => GABA (M00135)
* Lactosylceramide biosynthesis (M00066)
* C1-unit interconversion, eukaryotes (M00141)
* NADH:ubiquinone oxidoreductase, mitochondria (M00142)
* N-glycan precursor biosynthesis (M00055)
* O-glycan biosynthesis, mucin type core (M00056)
* Glycosaminoglycan biosynthesis, linkage tetrasaccharide (M00057)
* Glycosaminoglycan biosynthesis, chondroitin sulfate backbone (M00058)
* Glycosaminoglycan biosynthesis, heparan sulfate backbone (M00059)
* Cysteine biosynthesis, homocysteine + serine => cysteine (M00338)
* Tryptophan metabolism, tryptophan => kynurenine => 2-aminomuconate (M00038)
* Tyrosine degradation, tyrosine => homogentisate (M00044)
* Histidine degradation, histidine => N-formiminoglutamate => glutamate (M00045)
* Creatine pathway (M00047)
* NADH dehydrogenase (ubiquinone) Fe-S protein/flavoprotein complex, mitochondria (M00143)
* NADH dehydrogenase (ubiquinone) 1 beta subcomplex (M00147)
* Citrate cycle, first carbon oxidation, oxaloacetate => 2-oxoglutarate (M00010)
* Glycolysis, core module involving three-carbon compounds (M00002)
* Gluconeogenesis, oxaloacetate => fructose-6P (M00003)
* PRPP biosynthesis, ribose-5P => PRPP (M00005)
* Glycolysis (Embden-Meyerhof pathway), glucose => pyruvate (M00001)
* Glutathione biosynthesis, glutamate => glutathione (M00118)
* Fatty acid elongation in endoplasmic reticulum (M00415)
* Pentose phosphate pathway, non-oxidative phase, fructose-6P => ribose-5P (M00007)
* Cholecalciferol biosynthesis (M00103)
* Glucuronate pathway (uronate pathway) (M00014)
* Proline biosynthesis, glutamate => proline (M00015)
* Acylglycerol degradation (M00098)
* Sphingosine biosynthesis (M00099)
* Sphingosine degradation (M00100)
* Propanoyl-CoA metabolism, propanoyl-CoA => succinyl-CoA (M00741)
* Cytochrome bc1 complex respiratory unit (M00151)
* UDP-Glc biosynthesis, Glc => UDP-Glc (M00549)
* Betaine biosynthesis, choline => betaine (M00555)
* Glycine cleavage system (M00621)
* Sulfoglycolipids biosynthesis, ceramide/1-alkyl-2-acylglycerol => sulfatide/seminolipid (M00067)
* Glycosphingolipid biosynthesis, ganglio series, LacCer => GT3 (M00069)
* Glycosphingolipid biosynthesis, lacto-series, LacCer => Lc4Cer (M00070)
* Glycosphingolipid biosynthesis, neolacto-series, LacCer => nLc4Cer (M00071)
* N-glycosylation by oligosaccharyltransferase (M00072)
* N-glycan precursor trimming (M00073)
* N-glycan biosynthesis, complex type (M00075)
* Dermatan sulfate degradation (M00076)
* Chondroitin sulfate degradation (M00077)
* V-type ATPase, eukaryotes (M00160)
* Heparan sulfate degradation (M00078)
* Keratan sulfate degradation (M00079)
* Fatty acid biosynthesis, initiation (M00082)
* Fatty acid biosynthesis, elongation (M00083)
* Fatty acid elongation in mitochondria (M00085)
* beta-Oxidation (M00087)
* Triacylglycerol biosynthesis (M00089)
* Phosphatidylcholine (PC) biosynthesis, choline => PC (M00090)
* Phosphatidylcholine (PC) biosynthesis, PE => PC (M00091)
* Phosphatidylethanolamine (PE) biosynthesis, ethanolamine => PE (M00092)
* Ceramide biosynthesis (M00094)
* beta-Oxidation, peroxisome, VLCFA (M00861)
* Tetrahydrobiopterin biosynthesis, GTP => BH4 (M00842)
* Glycogen degradation, glycogen => glucose-6P (M00855)
* Glycogen biosynthesis, glucose-1P => glycogen/starch (M00854)
* Lipoic acid biosynthesis, eukaryotes, octanoyl-ACP => dihydrolipoyl-H (M00882)
* Lipoic acid biosynthesis, animals and bacteria, octanoyl-ACP => dihydrolipoyl-H => dihydrolipoyl-E2 (M00883)
* Molybdenum cofactor biosynthesis, GTP => molybdenum cofactor (M00880)
* UDP-GlcNAc biosynthesis, eukaryotes, Fru-6P => UDP-GlcNAc (M00892)
* O-glycan biosynthesis, mannose type (core M3) (M00872)
* Pyrimidine deoxyribonucleotide biosynthesis, UDP => dTTP (M00938)
* Proline degradation, proline => glutamate (M00970)
* Proline metabolism (M00972)
* Guanine ribonucleotide degradation, GMP => Urate (M00959)
* CMP-Neu5Ac/Neu5Gc biosynthesis, animals, UDP-GlcNAc => CMP-Neu5Ac => CMP-Neu5Gc (M00955)
* Betaine metabolism, animals, betaine => glycine (M00974)
* Adenine ribonucleotide degradation, AMP => Urate (M00958)
* NAD biosynthesis, tryptophan => quinolinate => NAD (M00912)
* GDP-L-Fuc biosynthesis, GDP-Man => GDP-L-Fuc (M01016)
* UDP-GlcNAc biosynthesis, GlcNAc => UDP-GlcNAc (M01003)
* GDP-Man biosynthesis, Man => GDP-Man (M01015)
* GDP-Man biosynthesis, Fru-6P => GDP-Man (M01000)
* C19-Steroid hormone biosynthesis, pregnenolone => testosterone => dihydrotestosterone (M00976)
